AGORA2 Escherichia coli DEC8D: Ascorbate and aldarate metabolism
Organism: Escherichia coli DEC8D
8 reactions and 10 genes.

1. 2-Dehydro-3-deoxy-L-arabinonate hydro-lyase, EC 4.2.1.43
   2-Dehydro-3-deoxy-L-pentonate → 2,5-Dioxopentanoate + H2O  (cytosol)
   Genes: WP_001044796.1 or ECDEC8D_RS12725

2. L-ascorbate 6-phosphate lactonase, EC 3.1.1.-
   L-ascorbate-6-phosphate + H2O → 3-keto-L-gulonate-6-phosphate + H+  (cytosol)
   Genes: ECDEC8D_RS01240

3. galactarate dehydratase, EC 4.2.1.42
   D-Galactarate → 5-Dehydro-4-deoxy-D-glucarate + H2O  (cytosol)
   Genes: ECDEC8D_RS06310 or (WP_001226587.1 or ECDEC8D_RS03385)

4. 5-dehydro-4-deoxyglucarate aldolase, EC 4.1.2.20
   5-Dehydro-4-deoxy-D-glucarate → 2-Hydroxy-3-oxopropanoate + Pyruvate  (cytosol)
   Genes: ECDEC8D_RS06325

5. 2-dehydro-3-deoxyglucarate aldolase (EC 4.1.2.20)
   2-Hydroxy-3-oxopropanoate + Pyruvate ⇌ 2-Dehydro-3-deoxy-D-glucarate  (cytosol)
   Genes: ECDEC8D_RS06325

6. glucarate dehydratase, EC 4.2.1.40
   D-glucarate(2-) → 5-Dehydro-4-deoxy-D-glucarate + H2O  (cytosol)
   Genes: WP_000098268.1 or ECDEC8D_RS08365

7. D-glucarate hydro-lyase, EC 4.2.1.40
   D-glucarate(2-) → 2-Dehydro-3-deoxy-D-glucarate + H2O  (cytosol)
   Genes: ECDEC8D_RS08365 or WP_000098268.1

8. L-Gulono-1,4-lactone lactonohydrolase
   L-gulono-1,4-lactone + H2O ⇌ L-gulonate + H+  (cytosol)
   Genes: WP_000635545.1

Genes: WP_001044796.1, ECDEC8D_RS12725, ECDEC8D_RS06325, ECDEC8D_RS01240, ECDEC8D_RS06310, WP_001226587.1, ECDEC8D_RS03385, WP_000098268.1, ECDEC8D_RS08365, WP_000635545.1